# Fatty acid metabolism - Nostoc sp. UHCC 0870
KEGG pathway nosc01212
Organism: Nostoc sp. UHCC 0870 (Prokaryotes > Bacteria > Cyanobacteriota > Nostoc)
The steps and any description are KEGG's general ones. This genome's genes are matched to them by orthology.
Only part of this genome's gene assignments is listed here.
Class: Pathway map

## Fatty acid biosynthesis, elongation (module M00083, complete in this genome)
1) Acetyl-[acyl-carrier protein] + Malonyl-[acyl-carrier protein] => Acetoacetyl-[acp]. Acetyl-[acyl-carrier protein] + Malonyl-[acyl-carrier protein] <=> Acetoacetyl-[acp] + CO2 + Acyl-carrier protein (R04355, EC 2.3.1.179). Catalysed by 3-oxoacyl-[acyl-carrier-protein] synthase II: fabF (L6494_03595).
2) Acetoacetyl-[acp] => (3R)-3-Hydroxybutanoyl-[acyl-carrier protein]. Reaction R04533.
3) (3R)-3-Hydroxybutanoyl-[acyl-carrier protein] => But-2-enoyl-[acyl-carrier protein]. Reaction R04428.
4) But-2-enoyl-[acyl-carrier protein] => Butyryl-[acp]. Butyryl-[acp] + NAD+ <=> But-2-enoyl-[acyl-carrier protein] + NADH + H+ (R04429, EC 1.3.1.9). Catalysed by enoyl-[acyl-carrier protein] reductase I: fabI (L6494_14920). Alternatively: Butyryl-[acp] + NADP+ <=> But-2-enoyl-[acyl-carrier protein] + NADPH + H+ (R04430, EC 1.3.1.10). Catalysed by enoyl-[acyl-carrier protein] reductase I: fabI.
5) Butyryl-[acp] + Malonyl-[acyl-carrier protein] => 3-Oxohexanoyl-[acp]. Butyryl-[acp] + Malonyl-[acyl-carrier protein] <=> 3-Oxohexanoyl-[acp] + CO2 + Acyl-carrier protein (R04952, EC 2.3.1.179). Catalysed by 3-oxoacyl-[acyl-carrier-protein] synthase II: fabF.
6) 3-Oxohexanoyl-[acp] => (3R)-3-Hydroxyhexanoyl-[acyl-carrier protein]. Reaction R04953.
7) (3R)-3-Hydroxyhexanoyl-[acyl-carrier protein] => trans-Hex-2-enoyl-[acp]. Reaction R04954.
8) trans-Hex-2-enoyl-[acp] => Hexanoyl-[acp]. Hexanoyl-[acp] + NAD+ <=> trans-Hex-2-enoyl-[acp] + NADH + H+ (R04955, EC 1.3.1.9). Catalysed by enoyl-[acyl-carrier protein] reductase I: fabI. Alternatively: Hexanoyl-[acp] + NADP+ <=> trans-Hex-2-enoyl-[acp] + NADPH + H+ (R04956, EC 1.3.1.10). Catalysed by enoyl-[acyl-carrier protein] reductase I: fabI.
9) Hexanoyl-[acp] + Malonyl-[acyl-carrier protein] => 3-Oxooctanoyl-[acp]. Hexanoyl-[acp] + Malonyl-[acyl-carrier protein] <=> 3-Oxooctanoyl-[acp] + CO2 + Acyl-carrier protein (R04957, EC 2.3.1.179). Catalysed by 3-oxoacyl-[acyl-carrier-protein] synthase II: fabF.
10) 3-Oxooctanoyl-[acp] => (3R)-3-Hydroxyoctanoyl-[acyl-carrier protein]. Reaction R04536.
11) (3R)-3-Hydroxyoctanoyl-[acyl-carrier protein] => trans-Oct-2-enoyl-[acp]. Reaction R04537.
12) trans-Oct-2-enoyl-[acp] => Octanoyl-[acp]. Octanoyl-[acp] + NAD+ <=> trans-Oct-2-enoyl-[acp] + NADH + H+ (R04958, EC 1.3.1.9). Catalysed by enoyl-[acyl-carrier protein] reductase I: fabI. Alternatively: Octanoyl-[acp] + NADP+ <=> trans-Oct-2-enoyl-[acp] + NADPH + H+ (R04959, EC 1.3.1.10). Catalysed by enoyl-[acyl-carrier protein] reductase I: fabI.
13) Octanoyl-[acp] + Malonyl-[acyl-carrier protein] => 3-Oxodecanoyl-[acp]. Octanoyl-[acp] + Malonyl-[acyl-carrier protein] <=> 3-Oxodecanoyl-[acp] + CO2 + Acyl-carrier protein (R04960, EC 2.3.1.179). Catalysed by 3-oxoacyl-[acyl-carrier-protein] synthase II: fabF.
14) 3-Oxodecanoyl-[acp] => (3R)-3-Hydroxydecanoyl-[acyl-carrier protein]. Reaction R04534.
15) (3R)-3-Hydroxydecanoyl-[acyl-carrier protein] => trans-Dec-2-enoyl-[acp]. Reaction R04535.
16) trans-Dec-2-enoyl-[acp] => Decanoyl-[acp]. Decanoyl-[acp] + NAD+ <=> trans-Dec-2-enoyl-[acp] + NADH + H+ (R04961, EC 1.3.1.9). Catalysed by enoyl-[acyl-carrier protein] reductase I: fabI. Alternatively: Decanoyl-[acp] + NADP+ <=> trans-Dec-2-enoyl-[acp] + NADPH + H+ (R04962, EC 1.3.1.10). Catalysed by enoyl-[acyl-carrier protein] reductase I: fabI.
17) Decanoyl-[acp] + Malonyl-[acyl-carrier protein] => 3-Oxododecanoyl-[acp]. Decanoyl-[acp] + Malonyl-[acyl-carrier protein] <=> 3-Oxododecanoyl-[acp] + CO2 + Acyl-carrier protein (R04963, EC 2.3.1.179). Catalysed by 3-oxoacyl-[acyl-carrier-protein] synthase II: fabF.
18) 3-Oxododecanoyl-[acp] => (3R)-3-Hydroxydodecanoyl-[acyl-carrier protein]. Reaction R04964.
19) (3R)-3-Hydroxydodecanoyl-[acyl-carrier protein] => trans-Dodec-2-enoyl-[acp]. Reaction R04965.
20) trans-Dodec-2-enoyl-[acp] => Dodecanoyl-[acyl-carrier protein]. Dodecanoyl-[acyl-carrier protein] + NAD+ <=> trans-Dodec-2-enoyl-[acp] + NADH + H+ (R04724, EC 1.3.1.9). Catalysed by enoyl-[acyl-carrier protein] reductase I: fabI. Alternatively: Dodecanoyl-[acyl-carrier protein] + NADP+ <=> trans-Dodec-2-enoyl-[acp] + NADPH + H+ (R04725, EC 1.3.1.10). Catalysed by enoyl-[acyl-carrier protein] reductase I: fabI.
21) Dodecanoyl-[acyl-carrier protein] + Malonyl-[acyl-carrier protein] => 3-Oxotetradecanoyl-[acp]. Dodecanoyl-[acyl-carrier protein] + Malonyl-[acyl-carrier protein] <=> 3-Oxotetradecanoyl-[acp] + CO2 + Acyl-carrier protein (R04726, EC 2.3.1.179). Catalysed by 3-oxoacyl-[acyl-carrier-protein] synthase II: fabF.
22) 3-Oxotetradecanoyl-[acp] => (3R)-3-Hydroxytetradecanoyl-[acyl-carrier protein]. Reaction R04566.
23) (3R)-3-Hydroxytetradecanoyl-[acyl-carrier protein] => trans-Tetradec-2-enoyl-[acp]. Reaction R04568.
24) trans-Tetradec-2-enoyl-[acp] => Tetradecanoyl-[acp]. Tetradecanoyl-[acp] + NAD+ <=> trans-Tetradec-2-enoyl-[acp] + NADH + H+ (R04966, EC 1.3.1.9). Catalysed by enoyl-[acyl-carrier protein] reductase I: fabI. Alternatively: Tetradecanoyl-[acp] + NADP+ <=> trans-Tetradec-2-enoyl-[acp] + NADPH + H+ (R04967, EC 1.3.1.10). Catalysed by enoyl-[acyl-carrier protein] reductase I: fabI.
25) Tetradecanoyl-[acp] + Malonyl-[acyl-carrier protein] => 3-Oxohexadecanoyl-[acp]. Tetradecanoyl-[acp] + Malonyl-[acyl-carrier protein] <=> 3-Oxohexadecanoyl-[acp] + CO2 + Acyl-carrier protein (R04968, EC 2.3.1.179). Catalysed by 3-oxoacyl-[acyl-carrier-protein] synthase II: fabF.
26) 3-Oxohexadecanoyl-[acp] => (3R)-3-Hydroxypalmitoyl-[acyl-carrier protein]. Reaction R04543.
27) (3R)-3-Hydroxypalmitoyl-[acyl-carrier protein] => trans-Hexadec-2-enoyl-[acp]. Reaction R04544.
28) trans-Hexadec-2-enoyl-[acp] => Hexadecanoyl-[acp]. Hexadecanoyl-[acp] + NAD+ <=> trans-Hexadec-2-enoyl-[acp] + NADH + H+ (R04969, EC 1.3.1.9). Catalysed by enoyl-[acyl-carrier protein] reductase I: fabI. Alternatively: Hexadecanoyl-[acp] + NADP+ <=> trans-Hexadec-2-enoyl-[acp] + NADPH + H+ (R04970, EC 1.3.1.10). Catalysed by enoyl-[acyl-carrier protein] reductase I: fabI.

## Further reactions
- Acetyl-CoA => Malonyl-CoA. ATP + Acetyl-CoA + HCO3- <=> ADP + Orthophosphate + Malonyl-CoA (R00742, EC 6.4.1.2). Catalysed by acetyl-CoA carboxylase, biotin carboxylase subunit: accC (L6494_15355); acetyl-CoA carboxylase carboxyl transferase subunit beta: accD (L6494_04970); acetyl-CoA carboxylase biotin carboxyl carrier protein: accB (L6494_25665).
- Hexadecanoyl-[acp] => 3-Oxostearoyl-[acp]. Hexadecanoyl-[acp] + Malonyl-[acyl-carrier protein] <=> 3-Oxostearoyl-[acp] + Acyl-carrier protein + CO2 (R07762, EC 2.3.1.179). Catalysed by 3-oxoacyl-[acyl-carrier-protein] synthase II: fabF.
- (2E)-Octadecenoyl-[acp] => Octadecanoyl-[acyl-carrier protein]. (2E)-Octadecenoyl-[acp] + NADH + H+ <=> Octadecanoyl-[acyl-carrier protein] + NAD+ (R07765, EC 1.3.1.9). Catalysed by enoyl-[acyl-carrier protein] reductase I: fabI.

## Modules complete in this genome
- Fatty acid biosynthesis, elongation (M00083)
